Valine, leucine and isoleucine degradation in an organism or community that the file does not name
Subsystem of iABA974 (AzizBenA/iABA974_SoF1_GEM), a genome-scale metabolic model of an organism or community that the file does not name. It holds 9 reactions and 15 genes.
The model file names no subsystems; reactions are grouped by the subsystem or pathway that their identifiers have in BiGG, VMH, KEGG or MetaCyc, so a group may be only a fragment of its pathway.

- 2-Methylprop-2-enoyl-CoA + H2O -> (S)-3-Hydroxyisobutyryl-CoA in the cytosol. 3-hydroxyacyl-CoA dehydratase (3-hydroxyisobutyryl-CoA) (mitochondria) (EC 4.2.1.17), encoded by AAFOLC_07745 or AAFOLC_11600 or AAFOLC_21930.
- Trans-2-Methylbut-2-enoyl-CoA + H2O -> (S)-3-Hydroxy-2-methylbutyryl-CoA in the cytosol. 2 Methylprop 2 enoyl CoA  2 Methylbut 2 enoyl CoA (EC 4.2.1.17), encoded by AAFOLC_07745 or AAFOLC_10700 or AAFOLC_11600 or AAFOLC_14765 or AAFOLC_21930.
- (S)-3-Hydroxy-2-methylbutyryl-CoA + NAD+ <-> 2-Methyl-3-acetoacetyl-CoA + H+ + NADH in the cytosol. 3 hydroxyacyl CoA dehydrogenase  2 Methylacetoacetyl CoA (EC 1.1.1.178, 1.1.1.35), encoded by AAFOLC_07995 or AAFOLC_15560 or AAFOLC_17065.
- 2-Methyl-3-acetoacetyl-CoA + CoA -> Acetyl-CoA + Propanoyl-CoA in the cytosol. 2-Methylacetyl-CoA thiolase (EC 2.3.1.16, 2.3.1.9), encoded by AAFOLC_08035 or AAFOLC_17060 or AAFOLC_20240.
- 3-Methylbut-2-enoyl-CoA + ATP + Bicarbonate -> 3-Methylglutaconyl-CoA + ADP + H+ + Phosphate in the cytosol. Methylcrotonoyl-CoA carboxylase (EC 6.4.1.4), encoded by (AAFOLC_02830 and AAFOLC_02840) or (AAFOLC_02830 and AAFOLC_16750).
- 3-Methylglutaconyl-CoA + H2O <-> Hydroxymethylglutaryl CoA in the cytosol. Methylglutaconyl-CoA hydratase (EC 4.2.1.18), encoded by AAFOLC_02835.
- 4-Methyl-2-oxopentanoate + CoA + NAD+ <-> CO2 + Isovaleryl-CoA + NADH in the cytosol. 2-oxoisovalerate dehydrogenase (acylating; 4-methyl-2-oxopentaoate) (EC 1.2.1.25), no gene assigned.
- 3-Methyl-2-oxobutanoate + CoA + NAD+ -> CO2 + Isobutyryl-CoA + NADH in the cytosol. 2-oxoisovalerate dehydrogenase (acylating; 3-methyl-2-oxobutanoate) (EC 1.2.1.25), no gene assigned.
- (S)-3-Methyl-2-oxopentanoate + CoA + NAD+ -> 2-Methylbutanoyl-CoA + CO2 + NADH in the cytosol. 2-oxoisovalerate dehydrogenase (acylating; 3-methyl-2-oxopentanoate) (EC 1.2.1.25), no gene assigned.